Path2Models BMID000000142085: Retinol metabolism
Organism: Salmonella enterica subsp. enterica serovar Heidelberg str. B182
2 reactions and 2 genes.
The model assigns no subsystems; reactions are grouped by the KEGG pathway of their KEGG reaction, so a group may be only a fragment of its pathway. Arrows are two-way because the pipeline did not curate directions.

reaction | equation | compartment | EC | gene rule | PMID
retinol:NAD+ oxidoreductase | H(+) + NADH(2-) + retinal <-> all-trans-retinol + NAD(+) | intracellular | 1.1.1.1, 1.1.1.105 | SU5_02180 or SU5_02239 | -
retinol: NADP+ oxidoreductase | H(+) + retinal + NADPH <-> all-trans-retinol + NADP(+) | intracellular | 1.1.1.-, 1.1.1.105, 1.1.1.300 | SU5_02180 or SU5_02239 | -